Protein processing in endoplasmic reticulum - Methylomonas sp. EFPC1
KEGG pathway meep04141
Organism: Methylomonas sp. EFPC1 (Prokaryotes > Bacteria > other Gammaproteobacteria > Methylomonas)
The steps and any description are KEGG's general ones. This genome's genes are matched to them by orthology.
Only part of this genome's gene assignments is listed here.
Class: Genetic Information Processing > Folding, sorting and degradation

Genes
- htpG (JWZ98_14610): (GenBank) molecular chaperone HtpG [K04079]
